One subsystem of Generated by homology with MetaCyc database (JunGeng/Microbiota-D3), a genome-scale metabolic model of Bacteroides caccae: 3 reactions and 3 genes.

- L-aspartate 4-semialdehyde + NADH-P-OR-NOP + H+ → L-homoserine + NAD(P)+ in the system. homoserine dehydrogenase (EC 1.1.1.3), encoded by WP_005677099.1.
- ATP + L-aspartate → ADP + L-aspartyl-4-phosphate in the system. aspartate kinase;aspartokinase (EC 2.7.2.4), encoded by WP_005677099.1 or WP_005678111.1.
- L-aspartate 4-semialdehyde + NADP+ + phosphate ⇌ L-aspartyl-4-phosphate + NADPH + H+ in the system. aspartate semialdehyde dehydrogenase;aspartate-beta-semialdehyde dehydrogenase;aspartate-semialdehyde dehydrogenase (EC 1.2.1.11), encoded by WP_005678936.1.

Genes: WP_005677099.1, WP_005678111.1, WP_005678936.1

Subsystem: L-homoserine biosynthesis